Published model iYL1228: Murein Recycling
Organism: Klebsiella pneumoniae subsp. pneumoniae MGH 78578
35 reactions and 27 genes.
The model file names no subsystems; reactions are grouped by the subsystem or pathway that their identifiers have in BiGG, VMH, KEGG or MetaCyc, so a group may be only a fragment of its pathway.

1. murein D,D-endopeptidase (murein3px4p) (periplasm)
   H2O + two disacharide linked murein units, tripeptide crosslinked tetrapeptide (A2pm->D-ala) (middle of chain) -> two linked disacharide tetrapeptide and tripeptide murein units (uncrosslinked, middle of chain)  (periplasm)
   Genes: KPN_02718 or KPN_03592 or KPN_02573

2. murein lytic transglycosylase (murein4p3p) (periplasm)
   two linked disacharide tetrapeptide and tripeptide murein units (uncrosslinked, middle of chain) -> N-Acetyl-D-glucosamine(anhydrous)N-Acetylmuramyl-tripeptide + N-Acetyl-D-glucosamine(anhydrous)N-Acetylmuramyl-tetrapeptide  (periplasm)
   Genes: KPN_04847 or KPN_02305 or KPN_03395 or KPN_03036 or KPN_03164

3. N-Acetyl-D-glucosamine(anhydrous)N-Acetylmuramyl-tripeptide amidase (periplasm)
   N-Acetyl-D-glucosamine(anhydrous)N-Acetylmuramyl-tripeptide + H2O -> L-alanine-D-glutamate-meso-2,6-diaminoheptanedioate + N-Acetyl-D-glucosamine(anhydrous)N-Acetylmuramic acid  (periplasm)
   Genes: KPN_03225 or KPN_04567 or KPN_02778

4. tripeptide (LalaDgluMdap) transport via ABC system (periplasm)
   L-alanine-D-glutamate-meso-2,6-diaminoheptanedioate [periplasm] + ATP [cytoplasm] + H2O [cytoplasm] -> L-alanine-D-glutamate-meso-2,6-diaminoheptanedioate [cytoplasm] + ADP [cytoplasm] + H+ [cytoplasm] + Phosphate [cytoplasm]
   Genes: KPN_02194 and KPN_02193 and KPN_01310 and KPN_02195 and KPN_02196

5. L-alanyl-gamma-D-glutamyl-meso-diaminopimelate hydrolase
   L-alanine-D-glutamate-meso-2,6-diaminoheptanedioate + H2O -> meso-2,6-Diaminoheptanedioate + L-alanine-D-glutamate  (cytoplasm)
   Genes: KPN_01309

6. L-alanyl-gamma-glutamate epimerase, EC 5.1.1.20
   L-alanine-D-glutamate <-> L-alanine-L-glutamate  (cytoplasm)
   Genes: KPN_01308

7. L-alanyl-gamma-L-glutamate peptidase, EC 3.4.13.18
   L-alanine-L-glutamate + H2O -> L-Alanine + L-Glutamate  (cytoplasm)
   Genes: KPN_00249

8. UDP-N-acetylmuramate:L-alanyl-gamma-D-glutamyl-meso-diaminopimelate ligase
   L-alanine-D-glutamate-meso-2,6-diaminoheptanedioate + ATP + UDP-N-acetylmuramate -> ADP + H+ + Phosphate + UDP-N-acetylmuramoyl-L-alanyl-D-gamma-glutamyl-meso-2,6-diaminopimelate  (cytoplasm)
   Genes: KPN_04627

9. GlcNAc-anhMurNAc transport in via proton symport (periplasm)
   N-Acetyl-D-glucosamine(anhydrous)N-Acetylmuramic acid [periplasm] + H+ [periplasm] -> N-Acetyl-D-glucosamine(anhydrous)N-Acetylmuramic acid [cytoplasm] + H+ [cytoplasm]
   Genes: KPN_00395

10. N-Acetyl-D-glucosamine(anhydrous)N-Acetylmuramyl beta -1,4-N-acetylglucosaminidase
   N-Acetyl-D-glucosamine(anhydrous)N-Acetylmuramic acid + H2O -> N-Acetyl-D-glucosamine + 1,6-anhydrous-N-Acetylmuramate  (cytoplasm)
   Genes: KPN_01104

11. N-acetylglucosamine kinase, EC 2.7.1.59
   N-Acetyl-D-glucosamine + ATP -> N-Acetyl-D-glucosamine 6-phosphate + ADP + H+  (cytoplasm)
   Genes: KPN_01116

12. 1,6-anhydrous-N-Acetylmuramate kinase
   1,6-anhydrous-N-Acetylmuramate + ATP + H2O -> N-acetylmuramate 6-phosphate + ADP + H+  (cytoplasm)
   Genes: KPN_01978

13. GlcNAc-anhMurNAc tripeptide transport in via proton symport (periplasm)
   N-Acetyl-D-glucosamine(anhydrous)N-Acetylmuramyl-tripeptide [periplasm] + H+ [periplasm] -> N-Acetyl-D-glucosamine(anhydrous)N-Acetylmuramyl-tripeptide [cytoplasm] + H+ [cytoplasm]
   Genes: KPN_00395

14. N-Acetyl-D-glucosamine(anhydrous)N-Acetylmuramyl-tripeptide amidase
   N-Acetyl-D-glucosamine(anhydrous)N-Acetylmuramyl-tripeptide + H2O -> L-alanine-D-glutamate-meso-2,6-diaminoheptanedioate + N-Acetyl-D-glucosamine(anhydrous)N-Acetylmuramic acid  (cytoplasm)
   Genes: KPN_00112

15. N-Acetyl-D-glucosamine(anhydrous)N-Acetylmuramyl-tripeptide beta -1,4-N-acetylglucosaminidase
   N-Acetyl-D-glucosamine(anhydrous)N-Acetylmuramyl-tripeptide + H2O -> N-Acetyl-D-glucosamine + 1,6-anhydrous-N-Acetylmuramyl-tripeptide  (cytoplasm)
   Genes: KPN_01104

16. anhydrous-N-Acetylmuramyl-tripeptide amidase
   1,6-anhydrous-N-Acetylmuramyl-tripeptide + H2O -> L-alanine-D-glutamate-meso-2,6-diaminoheptanedioate + 1,6-anhydrous-N-Acetylmuramate  (cytoplasm)
   Genes: KPN_00112

17. N-Acetyl-D-glucosamine(anhydrous)N-Acetylmuramyl-tetrapeptide amidase (periplasm)
   N-Acetyl-D-glucosamine(anhydrous)N-Acetylmuramyl-tetrapeptide + H2O -> L-alanine-D-glutamate-meso-2,6-diaminoheptanedioate-D-alanine + N-Acetyl-D-glucosamine(anhydrous)N-Acetylmuramic acid  (periplasm)
   Genes: KPN_02778 or KPN_03225 or KPN_04567

18. tetrapeptide L,D-carboxypeptidase (periplasm)
   L-alanine-D-glutamate-meso-2,6-diaminoheptanedioate-D-alanine + H2O -> L-alanine-D-glutamate-meso-2,6-diaminoheptanedioate + D-Alanine  (periplasm)

19. tetrapeptide (LalaDgluMdapDala) transport via ABC system (periplasm)
   L-alanine-D-glutamate-meso-2,6-diaminoheptanedioate-D-alanine [periplasm] + ATP [cytoplasm] + H2O [cytoplasm] -> L-alanine-D-glutamate-meso-2,6-diaminoheptanedioate-D-alanine [cytoplasm] + ADP [cytoplasm] + H+ [cytoplasm] + Phosphate [cytoplasm]
   Genes: KPN_02194 and KPN_02197 and KPN_02193 and KPN_02195 and KPN_02196

20. tetrapeptide L,D-carboxypeptidase
   L-alanine-D-glutamate-meso-2,6-diaminoheptanedioate-D-alanine + H2O -> L-alanine-D-glutamate-meso-2,6-diaminoheptanedioate + D-Alanine  (cytoplasm)
   Genes: KPN_02306

21. UDP-N-acetylmuramate:L-alanyl-gamma-D-glutamyl-meso-diaminopimelate-D-alanine ligase
   L-alanine-D-glutamate-meso-2,6-diaminoheptanedioate-D-alanine + ATP + UDP-N-acetylmuramate -> ADP + H+ + Phosphate + UDP-N-acetylmuramoyl-L-alanyl-D-gamma-glutamyl-meso-2,6-diaminopimelate-D-alanine  (cytoplasm)
   Genes: KPN_04627

22. UDP-N-acetylmuramoyl-L-alanyl-D-gamma-glutamyl-meso-2,6-diaminopimelate-D-alanine L,D-carboxypeptidase
   H2O + UDP-N-acetylmuramoyl-L-alanyl-D-gamma-glutamyl-meso-2,6-diaminopimelate-D-alanine -> D-Alanine + UDP-N-acetylmuramoyl-L-alanyl-D-gamma-glutamyl-meso-2,6-diaminopimelate  (cytoplasm)
   Genes: KPN_02306

23. N-Acetyl-D-glucosamine(anhydrous)N-Acetylmuramyl-tetrapeptide L,D-carboxypeptidase (periplasmic)
   N-Acetyl-D-glucosamine(anhydrous)N-Acetylmuramyl-tetrapeptide + H2O -> D-Alanine + N-Acetyl-D-glucosamine(anhydrous)N-Acetylmuramyl-tripeptide  (periplasm)

24. GlcNAc-anhMurNAc tetrapeptide transport in via proton symport (periplasm)
   N-Acetyl-D-glucosamine(anhydrous)N-Acetylmuramyl-tetrapeptide [periplasm] + H+ [periplasm] -> N-Acetyl-D-glucosamine(anhydrous)N-Acetylmuramyl-tetrapeptide [cytoplasm] + H+ [cytoplasm]
   Genes: KPN_00395

25. N-Acetyl-D-glucosamine(anhydrous)N-Acetylmuramyl-tetrapeptide amidase
   N-Acetyl-D-glucosamine(anhydrous)N-Acetylmuramyl-tetrapeptide + H2O -> L-alanine-D-glutamate-meso-2,6-diaminoheptanedioate-D-alanine + N-Acetyl-D-glucosamine(anhydrous)N-Acetylmuramic acid  (cytoplasm)
   Genes: KPN_00112

26. N-Acetyl-D-glucosamine(anhydrous)N-Acetylmuramyl-tetrapeptide L,D-carboxypeptidase
   N-Acetyl-D-glucosamine(anhydrous)N-Acetylmuramyl-tetrapeptide + H2O -> D-Alanine + N-Acetyl-D-glucosamine(anhydrous)N-Acetylmuramyl-tripeptide  (cytoplasm)
   Genes: KPN_02306

27. N-Acetyl-D-glucosamine(anhydrous)N-Acetylmuramyl-tetrapeptide beta -1,4-N-acetylglucosaminidase
   N-Acetyl-D-glucosamine(anhydrous)N-Acetylmuramyl-tetrapeptide + H2O -> N-Acetyl-D-glucosamine + 1,6-anhydrous-N-Acetylmuramyl-tetrapeptide  (cytoplasm)
   Genes: KPN_01104

28. anhydrous-N-Acetylmuramyl-tetrapeptide amidase
   1,6-anhydrous-N-Acetylmuramyl-tetrapeptide + H2O -> L-alanine-D-glutamate-meso-2,6-diaminoheptanedioate-D-alanine + 1,6-anhydrous-N-Acetylmuramate  (cytoplasm)
   Genes: KPN_00112

29. anhydrous-N-Acetylmuramyl-tetrapeptide L,D-carboxypeptidase
   1,6-anhydrous-N-Acetylmuramyl-tetrapeptide + H2O -> D-Alanine + 1,6-anhydrous-N-Acetylmuramyl-tripeptide  (cytoplasm)
   Genes: KPN_02306

30. murein D,D-endopeptidase (murein5px4p) (periplasm)
   H2O + two disacharide linked murein units, pentapeptide crosslinked tetrapeptide (A2pm->D-ala) (middle of chain) -> two linked disacharide pentapeptide and tetrapeptide murein units (uncrosslinked, middle of chain)  (periplasm)
   Genes: KPN_02573 or KPN_02718 or KPN_03592

31. murein D,D-endopeptidase (murein4px4px4p) (periplasm)
   H2O + three disacharide linked murein units (tetrapeptide crosslinked tetrapeptide (A2pm->D-ala) & tetrapeptide corsslinked tetrapeptide (A2pm->D-ala)) (middle of chain) -> three disacharide linked murein units (tetrapeptide crosslinked tetrapeptide (A2pm->D-ala), one uncrosslinked tetrapaptide) (middle of chain)  (periplasm)
   Genes: KPN_02573 or KPN_03592 or KPN_02718

32. murein lytic transglycosylase (murein4px4p4p) (periplasm)
   three disacharide linked murein units (tetrapeptide crosslinked tetrapeptide (A2pm->D-ala), one uncrosslinked tetrapaptide) (middle of chain) -> N-Acetyl-D-glucosamine(anhydrous)N-Acetylmuramyl-tetrapeptide + two disacharide linked murein units, tetrapeptide corsslinked tetrapeptide (A2pm->D-ala) (middle of chain)  (periplasm)
   Genes: KPN_03036 or KPN_03395 or KPN_02305 or KPN_04847 or KPN_03164

33. murein D,D-endopeptidase (murein4px4p) (periplasm)
   H2O + two disacharide linked murein units, tetrapeptide corsslinked tetrapeptide (A2pm->D-ala) (middle of chain) -> two linked disacharide tetrapeptide murein units (uncrosslinked, middle of chain)  (periplasm)
   Genes: KPN_03592 or KPN_02718 or KPN_02573

34. murein lytic transglycosylase (murein4p4p) (periplasm)
   two linked disacharide tetrapeptide murein units (uncrosslinked, middle of chain) -> 2 N-Acetyl-D-glucosamine(anhydrous)N-Acetylmuramyl-tetrapeptide  (periplasm)
   Genes: KPN_04847 or KPN_02305 or KPN_03395 or KPN_03164 or KPN_03036

35. murein lytic transglycosylase (murein3p3p) (periplasm)
   two linked disacharide tripeptide murein units (uncrosslinked, middle of chain) -> 2 N-Acetyl-D-glucosamine(anhydrous)N-Acetylmuramyl-tripeptide  (periplasm)
   Genes: KPN_02305 or KPN_03164 or KPN_03395 or KPN_03036 or KPN_04847

Genes: KPN_02194, KPN_02193, KPN_01310, KPN_02195, KPN_02196, KPN_02306, KPN_02197, KPN_01116, KPN_00112, KPN_03225, KPN_04567, KPN_02778, KPN_01104, KPN_00395, KPN_01308, KPN_01978, KPN_01309, KPN_00249, KPN_03592, KPN_02718, KPN_02573, KPN_04847, KPN_02305, KPN_03395, KPN_03164, KPN_03036, KPN_04627